One subsystem of reduced_model_ZeLa_P2_Bio146 (LewisLabUCSD/iCHO3K), a genome-scale metabolic model of an organism or community that the file does not name: 1343 reactions and 131 genes (part 3 of 7).

398. Very-Long-Chain 3-Oxoacyl Coenzyme A Reductase
   H+ + NADPH + 3-oxoheneicosanoyl coenzyme a → NADP+ + 3-hydroxyheneicosanoyl coenzyme a  (cytosol)
   Genes: Hsd17b12

399. Very-Long-Chain (3R)-3-Hydroxyacyl Coenzyme A Dehydratase
   3-hydroxyheneicosanoyl coenzyme a → h2o + (2e)-heneicosenoyl coenzyme a  (cytosol)
   Genes: Hacd3 or Higd2a or Hacd1 or Hacd4 or Hacd2

400. Very-Long-Chain Enoyl Coenzyme A Reductase
   H+ + NADPH + (2e)-heneicosenoyl coenzyme a → NADP+ + heneicosanoyl coenzyme a  (cytosol)
   Genes: Tecr or Tecrl

401. Long-Chain-Fatty-Acid Coenzyme A Ligase
   atp c10h12n5o13p3 + CoA + heneicosanoic acid ⇌ amp c10h12n5o7p + diphosphate + heneicosanoyl coenzyme a  (cytosol)
   Genes: Acsl4 or Acsbg1 or Acsl3 or Acsbg2 or Slc27a2 or Acsl1 or Acsl6 or Acsl5

402. Palmitoyl Coenzyme A Hydrolase
   h2o + heneicosanoyl coenzyme a → H+ + CoA + heneicosanoic acid  (cytosol)
   Genes: LOC100753222 or LOC100753824 or Acot7 or Baat or LOC100756541 or Them5 or Them4 or LOC100772859 or LOC100773433 or LOC118238884

403. Carnitine O-Palmitoyltransferase
   CoA + heneicosanoylcarnitine ⇌ l-carnitine + heneicosanoyl coenzyme a  (cytosol)
   Genes: Cpt1a or Cpt1c or Cpt1b

404. Carnitine O-Palmitoyltransferase
   l-carnitine + 13z-eicosenoyl coenzyme a ⇌ CoA + eicosenoylcarnitine(7)  (cytosol)
   Genes: Cpt1a or Cpt1c or Cpt1b

405. Carnitine O-Palmitoyltransferase
   l-carnitine + 11-cis-eicosenoyl-coa ⇌ CoA + eicosenoylcarnitine(9)  (cytosol)
   Genes: Cpt1a or Cpt1c or Cpt1b

406. Carnitine O-Palmitoyltransferase
   l-carnitine + Docosenoyl-CoA ⇌ CoA + docosenoylcarnitine  (cytosol)
   Genes: Cpt1a or Cpt1c or Cpt1b

407. Carnitine O-Palmitoyltransferase
   CoA + octadecatrienoylcarnitine ⇌ l-carnitine + (9Z,12Z,15Z-Octadecatrienoyl) coenzyme A  (cytosol)
   Genes: Cpt1a or Cpt1c or Cpt1b

408. Carnitine O-Palmitoyltransferase
   l-carnitine + 11z,14z,17z-eicosatrienoyl coenzyme a ⇌ CoA + 11z,14z,17z-eicosatrienoylcarnitine  (cytosol)
   Genes: Cpt1a or Cpt1c or Cpt1b

409. Carnitine O-Palmitoyltransferase
   l-carnitine + 13z,16z,19z-docosatrienoyl coenzyme a ⇌ CoA + 13z,16z,19z-docosatrienoylcarnitine  (cytosol)
   Genes: Cpt1a or Cpt1c or Cpt1b

410. Carnitine O-Palmitoyltransferase
   l-carnitine + all-cis-10,13,16,19-docosatetraenoyl-coa ⇌ CoA + 10z,13z,16z,19z-docosatetraenoylcarnitine  (cytosol)
   Genes: Cpt1a or Cpt1c or Cpt1b

411. Carnitine O-Palmitoyltransferase
   l-carnitine + cis,cis-11,14-eicosadienoyl-coa ⇌ CoA + 11z,14z-eicosadienoylcarnitine  (cytosol)
   Genes: Cpt1a or Cpt1c or Cpt1b

412. Carnitine O-Palmitoyltransferase
   l-carnitine + 13z,16z-docosadienoyl coenzyme a ⇌ H+ + CoA + 13z,16z-docosadienoylcarnitine  (cytosol)
   Genes: Cpt1a or Cpt1c or Cpt1b

413. Carnitine O-Palmitoyltransferase
   l-carnitine + cis,cis,cis-10,13,16-docosatrienoyl-coa ⇌ CoA + 10z,13z,16z-docosatrienoylcarnitine  (cytosol)
   Genes: Cpt1a or Cpt1c or Cpt1b

414. Carnitine O-Palmitoyltransferase
   l-carnitine + all-cis-12,15,18,21-tetracosatetraenoyl-coa ⇌ CoA + 12z,15z,18z,21z-tetracosatetraenoylcarnitine  (cytosol)
   Genes: Cpt1a or Cpt1c or Cpt1b

415. carnitine fatty-acyl transferase
   l-carnitine + heptadecanoyl coa ⇌ CoA + heptadecanoyl carnitine  (cytosol)
   Genes: Cpt1c or Cpt1b or Cpt1a

416. heptadecanoate transport into the mitochondria
   heptadecanoyl carnitine [cytosol] → heptadecanoyl carnitine [mitochondrion]
   Genes: Slc25a20

417. heptadecanoate transport into the mitochondria
   CoA + heptadecanoyl carnitine → l-carnitine + heptadecanoyl coa  (mitochondrion)
   Genes: Cpt2

418. acyl-CoA dehydrogenase (n-C17:0)
   FAD + heptadecanoyl coa → FADH2 + (2e)-heptadecenoyl-coa  (mitochondrion)
   Genes: Acadm or Acadl or Acadvl or Acad9

419. 3-hydroxyacyl-CoA dehydratase (n-C17:0)
   h2o + (2e)-heptadecenoyl-coa → 3-hydroxyheptadecanoyl-coa  (mitochondrion)
   Genes: Hadha or Echs1

420. 3-hydroxyacyl-CoA dehydrogenase (n-C17:0)
   NAD+ + 3-hydroxyheptadecanoyl-coa → H+ + NADH + 3-oxoheptadecanoyl-coa  (mitochondrion)
   Genes: Hsd17b10 or Hadha or Hadh

421. acetyl-CoA C-acyltransferase (n-C17:0)
   CoA + 3-oxoheptadecanoyl-coa → acetyl-coa + pentadecanoyl coenzyme a  (mitochondrion)
   Genes: Acaa2 or Hadhb

422. acyl-CoA dehydrogenase (n-C15:0)
   FAD + pentadecanoyl coenzyme a → FADH2 + (2e)-pentadecenoyl coenzyme a  (mitochondrion)
   Genes: Acadm or Acadl or Acadvl or Acad9

423. 3-hydroxyacyl-CoA dehydratase (n-C15:0)
   h2o + (2e)-pentadecenoyl coenzyme a → 3-hydroxypentadecanoyl coenzyme a  (mitochondrion)
   Genes: Hadha

424. 3-hydroxyacyl-CoA dehydrogenase (n-C15:0)
   NAD+ + 3-hydroxypentadecanoyl coenzyme a → H+ + NADH + 3-oxoisopentadecanoyl-CoA(4-)  (mitochondrion)
   Genes: Hadha or Hadh

425. acetyl-CoA C-acyltransferase (n-C15:0)
   CoA + 3-oxoisopentadecanoyl-CoA(4-) → acetyl-coa + tridecanoyl coenzyme a  (mitochondrion)
   Genes: Hadha or Hadhb or Acaa2

426. acyl-CoA dehydrogenase (n-C13:0)
   FAD + tridecanoyl coenzyme a → FADH2 + (2e)-tridecenoyl-coa  (mitochondrion)
   Genes: Acadm or Acadl or Acadvl or Acad9

427. 3-hydroxyacyl-CoA dehydratase (n-C13:0)
   h2o + (2e)-tridecenoyl-coa → 3-hydroxytridecanoyl-coa  (mitochondrion)
   Genes: Hadha or Echs1

428. 3-hydroxyacyl-CoA dehydrogenase (n-C13:0)
   NAD+ + 3-hydroxytridecanoyl-coa → H+ + NADH + 3-oxotridecanoyl-coa  (mitochondrion)
   Genes: Hsd17b10 or Hadha or Hadh

429. acetyl-CoA C-acyltransferase (n-C13:0)
   CoA + 3-oxotridecanoyl-coa → acetyl-coa + undecanoyl coenzyme a  (mitochondrion)
   Genes: Hadha or Hadhb or Acaa2

430. acyl-CoA dehydrogenase (n-C11:0)
   FAD + undecanoyl coenzyme a → FADH2 + (2e)-undecenoyl-coa  (mitochondrion)
   Genes: Acadm or Acadl or Acadvl or Acad9

431. 3-hydroxyacyl-CoA dehydratase (n-C11:0)
   h2o + (2e)-undecenoyl-coa → 3-hydroxyundecanoyl-coa  (mitochondrion)
   Genes: Hadha or Echs1

432. 3-hydroxyacyl-CoA dehydrogenase (n-C11:0)
   NAD+ + 3-hydroxyundecanoyl-coa → H+ + NADH + 3-oxoundecanoyl-coa  (mitochondrion)
   Genes: Hsd17b10 or Hadha or Hadh

433. acetyl-CoA C-acyltransferase (n-C11:0)
   CoA + 3-oxoundecanoyl-coa → acetyl-coa + nonanoyl coenzyme a  (mitochondrion)
   Genes: Acaa2 or Hadhb

434. acyl-CoA dehydrogenase (n-C9:0)
   FAD + nonanoyl coenzyme a → FADH2 + (2e)-nonenoyl-coa  (mitochondrion)
   Genes: Acadm or Acadl or Acadvl or Acad9

435. 3-hydroxyacyl-CoA dehydratase (n-C9:0)
   h2o + (2e)-nonenoyl-coa → (3R)-hydroxynonanoyl-CoA  (mitochondrion)
   Genes: Hadha

436. 3-hydroxyacyl-CoA dehydrogenase (n-C9:0)
   NAD+ + (3R)-hydroxynonanoyl-CoA → H+ + NADH + 3-oxononanoyl-coa  (mitochondrion)
   Genes: Hadha or Hadh

437. acetyl-CoA C-acyltransferase (n-C9:0)
   CoA + 3-oxononanoyl-coa → acetyl-coa + heptanoyl coenzyme a  (mitochondrion)
   Genes: Acaa2 or Hadhb

438. acyl-CoA dehydrogenase (n-C7:0)
   FAD + heptanoyl coenzyme a → FADH2 + (2e)-heptenoyl-coa  (mitochondrion)
   Genes: Acadm or Acadl or Acadvl or Acad9

439. 3-hydroxyacyl-CoA dehydratase (n-C7:0)
   h2o + (2e)-heptenoyl-coa → 3-hydroxyheptanoyl-coa  (mitochondrion)
   Genes: Hadha

440. 3-hydroxyacyl-CoA dehydrogenase (n-C7:0)
   NAD+ + 3-hydroxyheptanoyl-coa → H+ + NADH + 3-oxoheptanoyl-coa  (mitochondrion)
   Genes: Hadha or Hadh

441. acetyl-CoA C-acyltransferase (n-C7:0)
   CoA + 3-oxoheptanoyl-coa → acetyl-coa + pentanoyl coenzyme a  (mitochondrion)
   Genes: Acaa2 or Hadhb

442. acyl-CoA dehydrogenase (n-C5:0)
   FAD + pentanoyl coenzyme a → FADH2 + (2e)-pentenoyl-coa  (mitochondrion)
   Genes: Acadm or Acadl or Acadvl or Acad9

443. 3-hydroxyacyl-CoA dehydratase (n-C5:0)
   h2o + (2e)-pentenoyl-coa → (S)-3-hydroxypentanoyl-CoA  (mitochondrion)
   Genes: Hadha

444. 3-hydroxyacyl-CoA dehydrogenase (n-C5:0)
   NAD+ + (S)-3-hydroxypentanoyl-CoA → H+ + NADH + 3-oxopentanoyl-coa  (mitochondrion)
   Genes: Hadha or Hadh

445. acetyl-CoA C-acyltransferase (n-C5:0)
   CoA + 3-oxopentanoyl-coa → acetyl-coa + propanoyl-coa  (mitochondrion)
   Genes: Acaa2 or Hadhb

446. Beta oxidation of long chain fatty acid (odd chain)
   h2o + CoA + NAD+ + FAD + heptadecanoyl coa → acetyl-coa + H+ + NADH + FADH2 + pentadecanoyl coenzyme a  (mitochondrion)
   Genes: (Acadl or Acadvl or Acad9) and Hadha and Hadhb

447. Dehydrogenation of Heptadecanoyl Coa
   FAD + heptadecanoyl coa → FADH2 + trans-2-heptadecenoyl-CoA(4-)  (mitochondrion)
   Genes: Acadl

448. Hydrolysis of Heptadecenoyl Coa
   h2o + trans-2-heptadecenoyl-CoA(4-) → CoA + H+ + trans-delta-2-heptadecanoic acid  (mitochondrion)
   Genes: LOC100753522 or Acot7 or LOC100761464 or Acot13

449. Palmitoyl-CoA:L-carnitine O-palmitoyltransferase Fatty acid metabolism EC:2.3.1.21
   l-carnitine + linoleic coenzyme a ⇌ CoA + linoleyl carnitine  (cytosol)
   Genes: Cpt1c or Cpt1b or Cpt1a

450. transport into the mitochondria (carnitine)
   linoleyl carnitine [cytosol] → linoleyl carnitine [mitochondrion]
   Genes: Slc25a20

451. carnitine transferase
   CoA + linoleyl carnitine → l-carnitine + linoleic coenzyme a  (mitochondrion)
   Genes: Cpt2

452. mitochondrial acyl-CoA thioesterase (C18:13)
   h2o + linoleic coenzyme a → CoA + H+ + Linoleic Acid  (mitochondrion)
   Genes: Acot7 or Acot11 or Acot13 or Them4 or Them5

453. Long-Chain-Fatty-Acid- Coenzyme A Ligase
   CoA + atp c10h12n5o13p3 + Linoleic Acid ⇌ amp c10h12n5o7p + diphosphate + linoleic coenzyme a  (mitochondrion)
   Genes: Acsl4 or Acsl3 or Acsl1 or Acsl5 or Acsl6

454. Beta oxidation of fatty acid
   h2o + CoA + NAD+ + FAD + linoleic coenzyme a → acetyl-coa + H+ + NADH + FADH2 + cis,cis-palmito-7,10-dienoyl coenzyme a  (mitochondrion)
   Genes: (Acadl or Acadvl) and Hadha and Hadhb

455. Fatty Acid Beta Oxidation (C18:2->C16:2), Mitochondrial
   h2o + CoA + NAD+ + FAD + linoleic coenzyme a → acetyl-coa + H+ + NADH + FADH2 + 7,10-hexadecadienoyl coenzyme a  (mitochondrion)
   Genes: (Acadl or Acadvl) and Hadha and Hadhb

456. Fatty Acid Beta Oxidation (C16:2->C14:2), Mitochondrial
   h2o + CoA + NAD+ + FAD + 7,10-hexadecadienoyl coenzyme a → acetyl-coa + H+ + NADH + FADH2 + cis,cis-myristo-5,8-dienoyl coenzyme a  (mitochondrion)
   Genes: Acadvl and Hadha and Hadhb

457. acyl-CoA dehydrogenase (n-6,C18:2)
   FAD + linoleic coenzyme a → FADH2 + trans,cis,cis-2,9,12-octadecatrienoyl coenzyme a  (mitochondrion)
   Genes: Acadl or Acadvl or Acad9

458. carnitine O-palmitoyltransferase
   l-carnitine + (9Z,12Z,15Z-Octadecatrienoyl) coenzyme A ⇌ CoA + alpha-linolenyl carnitine  (cytosol)
   Genes: Cpt1c or Cpt1b or Cpt1a

459. transport into the mitochondria (carnitine)
   alpha-linolenyl carnitine [cytosol] → alpha-linolenyl carnitine [mitochondrion]
   Genes: Slc25a20

460. carnitine transferase
   CoA + alpha-linolenyl carnitine → l-carnitine + (9Z,12Z,15Z-Octadecatrienoyl) coenzyme A  (mitochondrion)
   Genes: Cpt2

461. 3-hydroxyacyl-CoA dehydratase (n-3,C18:3)
   h2o + (9Z,12Z,15Z-Octadecatrienoyl) coenzyme A ⇌ (S)-3-hyroxy-(9Z,12Z,15Z)-octadecatrienoyl-CoA  (mitochondrion)
   Genes: Hadha

462. 3-hydroxyacyl-CoA dehydrogenase (n-3,C18:3)
   NAD+ + (S)-3-hyroxy-(9Z,12Z,15Z)-octadecatrienoyl-CoA → H+ + NADH + 3-oxo-(9Z,12Z,15Z)-octadecatrienoyl-CoA  (mitochondrion)
   Genes: Hadha

463. acetyl-CoA C-acyltransferase (n-3,C18:3)
   CoA + 3-oxo-(9Z,12Z,15Z)-octadecatrienoyl-CoA → acetyl-coa + (7Z,10Z,13Z)-hexadecatrienoyl-CoA  (mitochondrion)
   Genes: Acaa2 or Hadhb

464. acyl-CoA dehydrogenase (n-3,C16:3)
   FAD + (7Z,10Z,13Z)-hexadecatrienoyl-CoA → FADH2 + 2,7,10,13-hexadecatetraenoyl coenzyme a  (mitochondrion)
   Genes: Acadl or Acadvl or Acad9

465. 3-hydroxyacyl-CoA dehydratase (n-3,C16:3)
   h2o + 2,7,10,13-hexadecatetraenoyl coenzyme a ⇌ (S)-3-hydroxy-(7Z,10Z,13Z)-hexadecatrienoyl-CoA  (mitochondrion)
   Genes: Hadha

466. 3-hydroxyacyl-CoA dehydrogenase (n-3,C16:3)
   NAD+ + (S)-3-hydroxy-(7Z,10Z,13Z)-hexadecatrienoyl-CoA → H+ + NADH + 3-oxo-(7Z,10Z,13Z)-hexadecatrienoyl-CoA  (mitochondrion)
   Genes: Hadha

467. acetyl-CoA C-acyltransferase (n-3,C16:3)
   CoA + 3-oxo-(7Z,10Z,13Z)-hexadecatrienoyl-CoA → acetyl-coa + cis,cis,cis-5,8,11-tetradecatrienoyl-coa  (mitochondrion)
   Genes: Acaa2 or Hadhb

468. acyl-CoA dehydrogenase (n-3,C14:3)
   FAD + cis,cis,cis-5,8,11-tetradecatrienoyl-coa → FADH2 + (2Z,5Z,8Z,11Z)-tetradecatetraenoyl-CoA  (mitochondrion)
   Genes: Acadm or Acadl

469. 3-hydroxyacyl-CoA dehydratase (n-3,C14:3)
   h2o + (2Z,5Z,8Z,11Z)-tetradecatetraenoyl-CoA ⇌ (S)-3-hydroxy-(5Z,8Z,11Z)-tetradecatrienoyl-CoA  (mitochondrion)
   Genes: Hadha

470. 3-hydroxyacyl-CoA dehydrogenase (n-3,C14:3)
   NAD+ + (S)-3-hydroxy-(5Z,8Z,11Z)-tetradecatrienoyl-CoA → H+ + NADH + 3-oxo-(5Z,8Z,11Z)-tetradecatrienoyl-CoA  (mitochondrion)
   Genes: Hadha

471. acetyl-CoA C-acyltransferase (n-3,C14:3)
   CoA + 3-oxo-(5Z,8Z,11Z)-tetradecatrienoyl-CoA → acetyl-coa + cis,cis,cis-3,6,9-dodecatrienoyl-coa  (mitochondrion)
   Genes: Acaa2 or Hadhb

472. Dodecenoyl-CoA isomerase (n-3,C12:3)
   cis,cis,cis-3,6,9-dodecatrienoyl-coa ⇌ (2e,6z,9z)-dodecatrienoyl-coa  (mitochondrion)
   Genes: Eci2 or Eci1

473. 3-hydroxyacyl-CoA dehydratase (n-3,C12:3)
   h2o + (2e,6z,9z)-dodecatrienoyl-coa ⇌ (S)-3-hydroxy-(6Z,9Z)-dodecadienoyl-CoA  (mitochondrion)
   Genes: Hadha

474. 3-hydroxyacyl-CoA dehydrogenase (n-3,C12:3)
   NAD+ + (S)-3-hydroxy-(6Z,9Z)-dodecadienoyl-CoA → H+ + NADH + (S)-3-hydroxy-(6Z,9Z)-dodecadienoyl-CoA  (mitochondrion)
   Genes: Hadha

475. acetyl-CoA C-acyltransferase (n-3,C12:3)
   CoA + (S)-3-hydroxy-(6Z,9Z)-dodecadienoyl-CoA → acetyl-coa + (4z,7z)-decadienoyl-coa  (mitochondrion)
   Genes: Acaa2 or Hadhb

476. acyl-CoA dehydrogenase (n-3,C10:2)
   FAD + (4z,7z)-decadienoyl-coa → FADH2 + 2-trans-4-cis-7-cis-decatrienoyl-coa  (mitochondrion)
   Genes: Acadl or Acadvl or Acad9

477. 2,4 Dienoyl-CoA reductase (n-3,C10:2)
   H+ + NADPH + 2-trans-4-cis-7-cis-decatrienoyl-coa ⇌ NADP+ + (3z,7z)-decadienoyl-coa  (mitochondrion)
   Genes: Decr1

478. Dodecenoyl-CoA isomerase (n-3,C10:2)
   2-trans-7-cis-decadienoyl-coa ⇌ (3z,7z)-decadienoyl-coa  (mitochondrion)
   Genes: Eci2 or Eci1

479. Hydrolysis of 7, 10, 13-Hexadecatrienoylcoa to 7, 10, 13-Hexadecatrienoic Acid
   h2o + (7Z,10Z,13Z)-hexadecatrienoyl-CoA → CoA + H+ + (z,z,z)-7,10,13-hexadecatrienoic acid  (mitochondrion)
   Genes: Acot7 or LOC100761464 or Acot13

480. Enoyl Coenzyme A Hydratase
   8 h2o + 8 CoA + 8 NAD+ + 5 FAD + (9Z,12Z,15Z-Octadecatrienoyl) coenzyme A → 9 acetyl-coa + 8 H+ + 8 NADH + 5 FADH2  (mitochondrion)
   Genes: Hsd17b10 or Acadvl or Acadl or Acadm or Echs1 or Hadhb or Acaa2 or Acad9

481. carnitine O-palmitoyltransferase
   l-carnitine + gamma-linolenoyl-coa ⇌ CoA + gamma-linolenyl carnitine  (cytosol)
   Genes: Cpt1c or Cpt1b or Cpt1a

482. transport into the mitochondria (carnitine)
   gamma-linolenyl carnitine [cytosol] → gamma-linolenyl carnitine [mitochondrion]
   Genes: Slc25a20

483. carnitine transferase
   CoA + gamma-linolenyl carnitine → l-carnitine + gamma-linolenoyl-coa  (mitochondrion)
   Genes: Cpt2

484. carnitine O-palmitoyltransferase
   l-carnitine + nervonyl coenzyme a ⇌ CoA + nervonyl carnitine; cis-15-tetracosenoyl carnitin 24:1 cis,  (cytosol)
   Genes: Cpt1c or Cpt1b or Cpt1a

485. transport into the mitochondria (carnitine)
   nervonyl carnitine; cis-15-tetracosenoyl carnitin 24:1 cis, [cytosol] → nervonyl carnitine; cis-15-tetracosenoyl carnitin 24:1 cis, [mitochondrion]
   Genes: Slc25a20

486. carnitine transferase
   CoA + nervonyl carnitine; cis-15-tetracosenoyl carnitin 24:1 cis, → l-carnitine + nervonyl coa; (z)-tetracos-15-enoyl coa  (mitochondrion)
   Genes: Cpt2

487. transport of 11-octadecenoyl carnitine into the mitochondrial matrix
   l-carnitine + cis-vaccenoyl CoA ⇌ CoA + 11-octadecenoyl carnitine  (cytosol)
   Genes: Cpt1a or Cpt1b or Cpt1c

488. transport of 11-octadecenoyl carnitine into the mitochondrial matrix
   11-octadecenoyl carnitine [cytosol] ⇌ 11-octadecenoyl carnitine [mitochondrion]
   Genes: Slc25a20

489. transport of 11-octadecenoyl carnitine into the mitochondrial matrix
   CoA + 11-octadecenoyl carnitine → l-carnitine + cis-vaccenoyl CoA  (mitochondrion)
   Genes: Cpt2

490. acyl-CoA dehydrogenase (n-c18:1(n-7))
   FAD + cis-vaccenoyl CoA → FADH2 + (2E,9Z)-octadecadienoyl-CoA(4-)  (mitochondrion)
   Genes: Acadm or Acadl or Acadvl or Acad9

491. acyl-coenzyme A thioesterase (n-C18:1CoA)
   h2o + cis-vaccenoyl CoA → CoA + H+ + trans-vaccenate  (mitochondrion)
   Genes: Acot7 or Acot11 or Acot13 or Them4 or Them5

492. Beta oxidation fatty acid
   h2o + CoA + NAD+ + FAD + cis-vaccenoyl CoA → acetyl-coa + H+ + NADH + FADH2 + 9e-hexadecenoyl coenzyme a  (mitochondrion)
   Genes: (Acadl or Acadvl) and Hadha and Hadhb

493. Beta oxidation fatty acid
   h2o + CoA + NAD+ + FAD + 9e-hexadecenoyl coenzyme a → acetyl-coa + H+ + NADH + FADH2 + cis-7-tetradecenoyl-CoA  (mitochondrion)
   Genes: (Acadvl or Acadl) and Hadha and Hadhb

494. acyl-CoA dehydrogenase (n-7,C14:1)
   FAD + cis-7-tetradecenoyl-CoA ⇌ FADH2 + trans,cis-myristo-2,7-dienoyl coenzyme a  (mitochondrion)
   Genes: Acadm or Acadl or Acadvl or Acad9

495. 3-hydroxyacyl-CoA dehydratase (n-7,C14:1)
   h2o + trans,cis-myristo-2,7-dienoyl coenzyme a ⇌ (S)-3-hydroxy-(7Z)-tetradecenoyl-CoA  (mitochondrion)
   Genes: Hadha

496. 3-hydroxyacyl-CoA dehydrogenase (n-7,C14:1)
   NAD+ + (S)-3-hydroxy-(7Z)-tetradecenoyl-CoA ⇌ H+ + NADH + 3-oxomyrist-7-enoyl coenzyme a  (mitochondrion)
   Genes: Hsd17b10 or Hadha or Hadh

497. Transport of 3-Hydroxytetradecenoyl Coenzyme A from Mitochondria into Cytosol
   (S)-3-hydroxy-(7Z)-tetradecenoyl-CoA [mitochondrion] ⇌ (S)-3-hydroxy-(7Z)-tetradecenoyl-CoA [cytosol]
   Genes: Dbi

498. Beta oxidation fatty acid
   h2o + CoA + NAD+ + FAD + cis-7-tetradecenoyl-CoA → acetyl-coa + H+ + NADH + FADH2 + (5e)c12:1 fatty acyl-coa, derived from c18:1  (mitochondrion)
   Genes: Acadl and Hadha and Hadhb

499. Beta oxidation fatty acid
   h2o + CoA + NAD+ + FAD + (5e)c12:1 fatty acyl-coa, derived from c18:1 → acetyl-coa + H+ + NADH + FADH2 + trans-3-decenoyl-CoA  (mitochondrion)
   Genes: (Acadm or Acadl or Acadvl) and Hadha and Hadhb

500. Fatty Acid Beta Oxidation (C18:1->C16:1), Mitochondrial
   h2o + CoA + NAD+ + FAD + cis-vaccenoyl CoA → acetyl-coa + H+ + NADH + FADH2 + hexadec-2-enoyl-CoA  (mitochondrion)
   Genes: (Acadl or Acadvl) and Hadha and Hadhb

501. carnitine fatty-acyl transferase
   l-carnitine + pentadecanoyl coenzyme a ⇌ CoA + pendtadenoyl carnitine  (cytosol)
   Genes: Cpt1a or Cpt1b or Cpt1c

502. pentadecanoate transport into the mitochondria
   pendtadenoyl carnitine [cytosol] → pendtadenoyl carnitine [mitochondrion]
   Genes: Slc25a20

503. pentadecanoate transport into the mitochondria
   CoA + pendtadenoyl carnitine → l-carnitine + pentadecanoyl coenzyme a  (mitochondrion)
   Genes: Cpt2

504. Malonylcoa->Malonylcarnitine
   H+ + l-carnitine + malonyl coa c24h33n7o19p3s ⇌ CoA + Malonylcarnitine  (cytosol)
   Genes: Cpt1b or Cpt1a or Cpt1c or Cpt2

505. carnitine fatty-acyl transferase
   l-carnitine + rtotal2coa c ⇌ CoA + rtotal2crn  (cytosol)
   Genes: Cpt1c or Cpt1b or Cpt1a

506. R group transport into the mitochondria
   rtotal2crn [cytosol] → rtotal2crn [mitochondrion]
   Genes: Slc25a20

507. R group transport into the mitochondria
   CoA + rtotal2crn → l-carnitine + rtotal2coa  (mitochondrion)
   Genes: Cpt2

508. carnitine fatty-acyl transferase
   l-carnitine + rtotal3coa c ⇌ CoA + rtotal3crn c  (cytosol)
   Genes: Cpt1c or Cpt1b or Cpt1a

509. R group transport into the mitochondria
   rtotal3crn c [cytosol] → rtotal3crn c [mitochondrion]
   Genes: Slc25a20

510. R group transport into the mitochondria
   CoA + rtotal3crn c → l-carnitine + rtotal3coa c  (mitochondrion)
   Genes: Cpt2

511. carnitine fatty-acyl transferase
   rtotalcoa c + l-carnitine ⇌ CoA + rtotalcrn  (cytosol)
   Genes: Cpt1c or Cpt1b or Cpt1a

512. R group transport into the mitochondria
   rtotalcrn [cytosol] → rtotalcrn [mitochondrion]
   Genes: Slc25a20

513. R group transport into the mitochondria
   CoA + rtotalcrn → l-carnitine + rtotalcoa  (mitochondrion)
   Genes: Cpt2

514. carnitine O-palmitoyltransferase
   l-carnitine + stearidonyl coenzyme a ⇌ CoA + stearidonyl carnitine  (cytosol)
   Genes: Cpt1c or Cpt1b or Cpt1a

515. transport into the mitochondria (carnitine)
   stearidonyl carnitine [cytosol] → stearidonyl carnitine [mitochondrion]
   Genes: Slc25a20

516. carnitine transferase
   CoA + stearidonyl carnitine → l-carnitine + stearidonyl coenzyme a  (mitochondrion)
   Genes: Cpt2

517. carnitine O-palmitoyltransferase
   l-carnitine + tetracosapentaenoyl coenzyme a, n-3 ⇌ CoA + tetracosapentaenoyl carnitine 3  (cytosol)
   Genes: Cpt1c or Cpt1b or Cpt1a

518. transport into the mitochondria (carnitine)
   tetracosapentaenoyl carnitine 3 [cytosol] → tetracosapentaenoyl carnitine 3 [mitochondrion]
   Genes: Slc25a20

519. carnitine transferase
   CoA + tetracosapentaenoyl carnitine 3 → l-carnitine + tetracosapentaenoyl coenzyme a, n-3  (mitochondrion)
   Genes: Cpt2

520. carnitine O-palmitoyltransferase
   l-carnitine + tetracosapentaenoyl coenzyme a, n-6 ⇌ CoA + tetracosapentaenoyl carnitine 6  (cytosol)
   Genes: Cpt1c or Cpt1b or Cpt1a

521. transport into the mitochondria (carnitine)
   tetracosapentaenoyl carnitine 6 [cytosol] → tetracosapentaenoyl carnitine 6 [mitochondrion]
   Genes: Slc25a20

522. carnitine transferase
   CoA + tetracosapentaenoyl carnitine 6 → l-carnitine + tetracosapentaenoyl coenzyme a, n-6  (mitochondrion)
   Genes: Cpt2

523. acyl-CoA dehydrogenase (n-6,C24:5)
   FAD + tetracosapentaenoyl coenzyme a, n-6 → FADH2 + (6Z,9Z,12Z,15Z)-tetracosahexaenoyl-CoA  (mitochondrion)
   Genes: Acadvl

524. 3-hydroxyacyl-CoA dehydratase (n-6,C24:5)
   h2o + (6Z,9Z,12Z,15Z)-tetracosahexaenoyl-CoA ⇌ (S)-3-hydroxy-(6Z,9Z,12Z,15Z,18Z)-tetracosapentaenoyl-CoA  (mitochondrion)
   Genes: Hadha

525. 3-hydroxyacyl-CoA dehydrogenase (n-6,C24:5)
   NAD+ + (S)-3-hydroxy-(6Z,9Z,12Z,15Z,18Z)-tetracosapentaenoyl-CoA → H+ + NADH + (6Z,9Z,12Z,15Z,18Z)-3-oxotetracosapentaenoyl-CoA(4-)  (mitochondrion)
   Genes: Hadha

526. acetyl-CoA C-acyltransferase (n-6,C24:5)
   CoA + (6Z,9Z,12Z,15Z,18Z)-3-oxotetracosapentaenoyl-CoA(4-) → acetyl-coa + docosa-4,7,10,13,16-pentaenoyl coenzyme a  (mitochondrion)
   Genes: Acaa2 or Hadhb

527. carnitine O-palmitoyltransferase
   l-carnitine + tetracosatetraenoyl coenzyme a ⇌ CoA + tetracosatetraenoyl carnitine  (cytosol)
   Genes: Cpt1c or Cpt1b or Cpt1a

528. transport into the mitochondria (carnitine)
   tetracosatetraenoyl carnitine [cytosol] → tetracosatetraenoyl carnitine [mitochondrion]
   Genes: Slc25a20

529. carnitine transferase
   CoA + tetracosatetraenoyl carnitine → l-carnitine + tetracosatetraenoyl coenzyme a  (mitochondrion)
   Genes: Cpt2

530. acyl-CoA dehydrogenase (n-6,C24:4)
   FAD + tetracosatetraenoyl coenzyme a → FADH2 + 2-trans-9,12,15,18-all-cis-tetracosapentaenoyl-coa  (mitochondrion)
   Genes: Acadvl

531. 3-hydroxyacyl-CoA dehydratase (n-6,C24:4)
   h2o + 2-trans-9,12,15,18-all-cis-tetracosapentaenoyl-coa ⇌ 3(s)-hydroxy-tetracosa-12,15,18,21-all-cis-tetraenoyl-coa  (mitochondrion)
   Genes: Hadha

532. 3-hydroxyacyl-CoA dehydrogenase (n-6,C24:4)
   NAD+ + 3(s)-hydroxy-tetracosa-12,15,18,21-all-cis-tetraenoyl-coa → H+ + NADH + 3-oxo-tetracosa-9,12,15,18-all-cis-tetraenoyl-coa  (mitochondrion)
   Genes: Hadha

533. acetyl-CoA C-acyltransferase (n-6,C24:4)
   CoA + 3-oxo-tetracosa-9,12,15,18-all-cis-tetraenoyl-coa → acetyl-coa + adrenyl coenzyme a  (mitochondrion)
   Genes: Acaa2 or Hadhb

534. carnitine O-palmitoyltransferase
   l-carnitine + timnodonyl coenzyme a ⇌ CoA + O-timnodonyl-L-carnitine  (cytosol)
   Genes: Cpt1b or Cpt1a or Cpt1c or Cpt2

535. transport into the mitochondria (carnitine)
   O-timnodonyl-L-carnitine [cytosol] → O-timnodonyl-L-carnitine [mitochondrion]
   Genes: Slc25a20

536. carnitine transferase
   CoA + O-timnodonyl-L-carnitine → l-carnitine + timnodonyl coenzyme a  (mitochondrion)
   Genes: Cpt2

537. acyl-CoA thioesterase (C18:32)
   h2o + (9Z,12Z,15Z-Octadecatrienoyl) coenzyme A → H+ + CoA + alpha-linolenic acid, c18:3, n-3  (cytosol)
   Genes: Acot7 or Acot11 or Acot13 or LOC100773433

538. fatty-acid--CoA ligase, EC 6.2.1.3
   atp c10h12n5o13p3 + CoA + alpha-linolenic acid, c18:3, n-3 → amp c10h12n5o7p + diphosphate + (9Z,12Z,15Z-Octadecatrienoyl) coenzyme A  (cytosol)
   Genes: Acsl1 or Acsl3 or Acsbg1 or Acsl4 or Acsl6 or LOC100772169 or Acsbg2 or Acsl5 or LOC100773414 or Slc27a3

539. HMR 2472
   H+ + o2 + NADPH + (9Z,12Z,15Z-Octadecatrienoyl) coenzyme A → 2 h2o + NADP+ + stearidonyl coenzyme a  (cytosol)
   Genes: Fads2 or Fads1 or Fads3

540. fatty-acid--CoA ligase
   atp c10h12n5o13p3 + CoA + stearidonic acid c18:4, n-3 ⇌ amp c10h12n5o7p + diphosphate + stearidonyl coenzyme a  (cytosol)
   Genes: Acsl1 or Acsl3 or Acsbg1 or Acsl4 or Acsl6 or LOC100772169 or Acsbg2 or Acsl5 or LOC100773414 or Slc27a3

541. acyl-CoA thioesterase (C18:4)
   h2o + stearidonyl coenzyme a → H+ + CoA + stearidonic acid c18:4, n-3  (cytosol)
   Genes: Acot7 or Acot11 or Acot13 or LOC100773433

542. Long-Chain-Fatty-Acid---Coa Ligase
   atp c10h12n5o13p3 + 8 H+ + CoA + stearidonic acid c18:4, n-3 → amp c10h12n5o7p + diphosphate + stearoyl-coa (n-c18:0coa)  (cytosol)
   Genes: Slc27a1 or Slc27a4 or Acsl4 or Acsl3 or Acsbg2 or Slc27a2 or Acsl1 or Acsl6 or Acsl5 or Acsbg1 or Slc27a3

543. RE3110
   H+ + stearidonyl coenzyme a + malonyl coa c24h33n7o19p3s → co2 + CoA + 3-oxo-eicosa-8,11,14,17-all-cis-tetraenoyl-coa  (cytosol)
   Genes: Elovl4 or LOC100763438 or Elovl5 or Elovl2

544. RE3112
   H+ + NADPH + 3-oxo-eicosa-8,11,14,17-all-cis-tetraenoyl-coa ⇌ NADP+ + 3(s)-hydroxy-all-cis-8,11,14,17-eicosatetraenoyl-coa  (cytosol)

545. RE3113
   3(s)-hydroxy-all-cis-8,11,14,17-eicosatetraenoyl-coa ⇌ h2o + eicosa-2e,8z,11z,14z,17z-pentaenoyl-coa  (cytosol)

546. RE3106
   H+ + NADPH + eicosa-2e,8z,11z,14z,17z-pentaenoyl-coa ⇌ NADP+ + eicosatetranoyl coenzyme a  (cytosol)

547. Palmitoyl Coenzyme A Hydrolase
   h2o + eicosatetranoyl coenzyme a → H+ + CoA + eicosatetranoic acid  (cytosol)
   Genes: LOC100753222 or LOC100753824 or Acot7 or Baat or LOC100756541 or Them5 or Them4 or LOC100772859 or LOC100773433 or LOC118238884

548. fatty-acid--CoA ligase
   atp c10h12n5o13p3 + CoA + eicosatetranoic acid → amp c10h12n5o7p + diphosphate + eicosatetranoyl coenzyme a  (cytosol)
   Genes: Acsl1 or Acsl3 or Acsl4 or Acsl5 or Acsl6 or Acsbg1 or Slc27a6

549. HMR 2484
   H+ + o2 + NADPH + eicosatetranoyl coenzyme a → 2 h2o + NADP+ + timnodonyl coenzyme a  (cytosol)
   Genes: Fads2 or Fads1 or Fads3

550. Palmitoyl Coenzyme A Hydrolase
   h2o + timnodonyl coenzyme a → H+ + CoA + 5,8,11,14,17-eicosapentenoic acid  (cytosol)
   Genes: LOC100753222 or LOC100753824 or Acot7 or Baat or LOC100756541 or Them5 or Them4 or LOC100772859 or LOC100773433 or LOC118238884

551. fatty-acid--CoA ligase
   atp c10h12n5o13p3 + CoA + 5,8,11,14,17-eicosapentenoic acid → amp c10h12n5o7p + diphosphate + timnodonyl coenzyme a  (cytosol)
   Genes: Acsl1 or Acsl3 or Acsl4 or Acsl5 or Acsl6 or Acsbg1 or Slc27a6

552. RE3120
   H+ + timnodonyl coenzyme a + malonyl coa c24h33n7o19p3s → co2 + CoA + 3-oxo-docosa-7,10,13,16,19-all-cis-pentaenoyl-coa  (cytosol)
   Genes: Elovl4 or LOC100763438 or Elovl5 or Elovl2

553. RE3121
   H+ + NADPH + 3-oxo-docosa-7,10,13,16,19-all-cis-pentaenoyl-coa ⇌ NADP+ + 3(s)-hydroxy-docosa-7,10,13,16,19-all-cis-pentaenoyl-coa  (cytosol)

554. RE3122
   3(s)-hydroxy-docosa-7,10,13,16,19-all-cis-pentaenoyl-coa ⇌ h2o + 2-trans-7,10,13,16,19-all-cis-docosahexaenoyl-coa  (cytosol)

555. RE3119
   H+ + NADPH + 2-trans-7,10,13,16,19-all-cis-docosahexaenoyl-coa ⇌ NADP+ + clupanodonyl coa  (cytosol)

556. Palmitoyl Coenzyme A Hydrolase
   h2o + clupanodonyl coa → H+ + CoA + clupanodonic acid  (cytosol)
   Genes: LOC100753222 or LOC100753824 or Acot7 or Baat or LOC100756541 or Them5 or Them4 or LOC100772859 or LOC100773433 or LOC118238884

557. fatty-acid--CoA ligase
   atp c10h12n5o13p3 + CoA + clupanodonic acid → amp c10h12n5o7p + diphosphate + clupanodonyl coa  (cytosol)
   Genes: Acsl1 or Acsl3 or Slc27a2 or Slc27a2 or Acsl4 or Acsl6 or LOC100772169 or Acsbg2 or Acsl5 or LOC100773414

558. Prostaglandin-Endoperoxide Synthase
   H+ + 2 o2 + NADPH + 5,8,11,14,17-eicosapentenoic acid → h2o + NADP+ + pgh3  (cytosol)
   Genes: Ptgs2 or Ptgs1 or Tbcb

559. RE3170
   H+ + eicosatetranoyl coenzyme a + malonyl coa c24h33n7o19p3s → co2 + CoA + 3-oxo-docosa-10,13,16,19-all-cis-tetraenoyl-coa  (cytosol)
   Genes: Elovl4 or LOC100763438 or Elovl5 or Elovl2

560. RE3171
   H+ + NADPH + 3-oxo-docosa-10,13,16,19-all-cis-tetraenoyl-coa ⇌ NADP+ + 3(s)-hydroxy-docosa-10,13,16,19-all-cis-tetraenoyl-coa  (cytosol)

561. RE3172
   3(s)-hydroxy-docosa-10,13,16,19-all-cis-tetraenoyl-coa ⇌ h2o + trans,cis,cis,cis,cis-2,10,13,16,19-docosapentaenoyl-coa  (cytosol)

562. RE3169
   H+ + NADPH + trans,cis,cis,cis,cis-2,10,13,16,19-docosapentaenoyl-coa ⇌ NADP+ + all-cis-10,13,16,19-docosatetraenoyl-coa  (cytosol)

563. Long-Chain-Fatty-Acid Coenzyme A Ligase
   atp c10h12n5o13p3 + CoA + 10z,13z,16z,19z-docosatetraenoic acid ⇌ amp c10h12n5o7p + diphosphate + all-cis-10,13,16,19-docosatetraenoyl-coa  (cytosol)
   Genes: Acsl4 or Acsbg1 or Acsl3 or Acsbg2 or Slc27a2 or Acsl1 or Acsl6 or Acsl5

564. Palmitoyl Coenzyme A Hydrolase
   h2o + all-cis-10,13,16,19-docosatetraenoyl-coa → H+ + CoA + 10z,13z,16z,19z-docosatetraenoic acid  (cytosol)
   Genes: LOC100753222 or LOC100753824 or Acot7 or Baat or LOC100756541 or Them5 or Them4 or LOC100772859 or LOC100773433 or LOC118238884

565. RE3174
   H+ + malonyl coa c24h33n7o19p3s + all-cis-10,13,16,19-docosatetraenoyl-coa → co2 + CoA + 3-oxo-tetracosa-12,15,18,21-all-cis-tetraenoyl-coa  (cytosol)
   Genes: Elovl4 or LOC100763438 or Elovl5 or Elovl2

566. RE3175
   H+ + NADPH + 3-oxo-tetracosa-12,15,18,21-all-cis-tetraenoyl-coa ⇌ NADP+ + 3(s)-hydroxy-tetracosa-12,15,18,21-all-cis-tetraenoyl-coa  (cytosol)

567. RE3154
   H+ + NADPH + 3-oxo-tetracosa-9,12,15,18-all-cis-tetraenoyl-coa ⇌ NADP+ + 3(s)-hydroxy-tetracosa-12,15,18,21-all-cis-tetraenoyl-coa  (cytosol)

568. RE3176
   3(s)-hydroxy-tetracosa-12,15,18,21-all-cis-tetraenoyl-coa ⇌ h2o + trans,cis,cis,cis,cis-2,12,15,18,21-tetracosapentaenoyl-coa  (cytosol)

569. RE3173
   H+ + NADPH + trans,cis,cis,cis,cis-2,12,15,18,21-tetracosapentaenoyl-coa ⇌ NADP+ + all-cis-12,15,18,21-tetracosatetraenoyl-coa  (cytosol)

570. Long-Chain-Fatty-Acid Coenzyme A Ligase
   atp c10h12n5o13p3 + CoA + 12z,15z,18z,21z-tetracosatetraenoic acid ⇌ amp c10h12n5o7p + diphosphate + all-cis-12,15,18,21-tetracosatetraenoyl-coa  (cytosol)
   Genes: Acsl4 or Acsbg1 or Acsl3 or Acsbg2 or Slc27a2 or Acsl1 or Acsl6 or Acsl5

571. Palmitoyl Coenzyme A Hydrolase
   h2o + all-cis-12,15,18,21-tetracosatetraenoyl-coa → H+ + CoA + 12z,15z,18z,21z-tetracosatetraenoic acid  (cytosol)
   Genes: LOC100753222 or LOC100753824 or Acot7 or Baat or LOC100756541 or Them5 or Them4 or LOC100772859 or LOC100773433 or LOC118238884

572. Very-Long-Chain 3-Oxoacyl Coenzyme A Synthase
   H+ + (9Z,12Z,15Z-Octadecatrienoyl) coenzyme A + malonyl coa c24h33n7o19p3s → co2 + CoA + 3-oxoeicosa-cis,cis,cis-11,14,17-trienoyl coenzyme a  (cytosol)
   Genes: Elovl5 or Elovl1 or Elovl4 or Elovl3 or Elovl7 or LOC100763438 or Elovl2

573. Very-Long-Chain 3-Oxoacyl Coenzyme A Reductase
   H+ + NADPH + 3-oxoeicosa-cis,cis,cis-11,14,17-trienoyl coenzyme a → NADP+ + (3s)-hydroxy-eicosa-cis,cis,cis-11,14,17-trienoyl coenzyme a  (cytosol)
   Genes: Hsd17b12

574. Very-Long-Chain (3R)-3-Hydroxyacyl Coenzyme A Dehydratase
   (3s)-hydroxy-eicosa-cis,cis,cis-11,14,17-trienoyl coenzyme a → h2o + trans,cis,cis,cis-2,11,14,17-eicosatetraenoyl coenzyme a  (cytosol)
   Genes: Hacd3 or Higd2a or Hacd1 or Hacd4 or Hacd2

575. Very-Long-Chain Enoyl Coenzyme A Reductase
   H+ + NADPH + trans,cis,cis,cis-2,11,14,17-eicosatetraenoyl coenzyme a → NADP+ + 11z,14z,17z-eicosatrienoyl coenzyme a  (cytosol)
   Genes: Tecr or Tecrl

576. Long-Chain-Fatty-Acid Coenzyme A Ligase
   atp c10h12n5o13p3 + CoA + 11z,14z,17z-eicosatrienoic acid ⇌ amp c10h12n5o7p + diphosphate + 11z,14z,17z-eicosatrienoyl coenzyme a  (cytosol)
   Genes: Acsl4 or Acsbg1 or Acsl3 or Acsbg2 or Slc27a2 or Acsl1 or Acsl6 or Acsl5

577. Palmitoyl Coenzyme A Hydrolase
   h2o + 11z,14z,17z-eicosatrienoyl coenzyme a → H+ + CoA + 11z,14z,17z-eicosatrienoic acid  (cytosol)
   Genes: LOC100753222 or LOC100753824 or Acot7 or Baat or LOC100756541 or Them5 or Them4 or LOC100772859 or LOC100773433 or LOC118238884

578. Very-Long-Chain 3-Oxoacyl Coenzyme A Synthase
   H+ + malonyl coa c24h33n7o19p3s + 11z,14z,17z-eicosatrienoyl coenzyme a → co2 + CoA + 3-oxo-docosa-13,16,19-all-cis-trienoyl coenzyme a  (cytosol)
   Genes: Elovl5 or Elovl1 or Elovl4 or Elovl3 or Elovl7 or LOC100763438 or Elovl2

579. Very-Long-Chain 3-Oxoacyl Coenzyme A Reductase
   H+ + NADPH + 3-oxo-docosa-13,16,19-all-cis-trienoyl coenzyme a → NADP+ + 3(s)-hydroxy-docosa-13,16,19-all-cis-trienoyl coenzyme a  (cytosol)
   Genes: Hsd17b12

580. Very-Long-Chain (3R)-3-Hydroxyacyl Coenzyme A Dehydratase
   3(s)-hydroxy-docosa-13,16,19-all-cis-trienoyl coenzyme a → h2o + trans,cis,cis,cis-2,13,16,19-docosatetraenoyl coenzyme a  (cytosol)
   Genes: Hacd3 or Higd2a or Hacd1 or Hacd4 or Hacd2

581. Very-Long-Chain Enoyl Coenzyme A Reductase
   H+ + NADPH + trans,cis,cis,cis-2,13,16,19-docosatetraenoyl coenzyme a → NADP+ + 13z,16z,19z-docosatrienoyl coenzyme a  (cytosol)
   Genes: Tecr or Tecrl

582. Long-Chain-Fatty-Acid Coenzyme A Ligase
   atp c10h12n5o13p3 + CoA + 13z,16z,19z-docosatrienoic acid ⇌ amp c10h12n5o7p + diphosphate + 13z,16z,19z-docosatrienoyl coenzyme a  (cytosol)
   Genes: Acsl4 or Acsbg1 or Acsl3 or Acsbg2 or Slc27a2 or Acsl1 or Acsl6 or Acsl5

583. Palmitoyl Coenzyme A Hydrolase
   h2o + 13z,16z,19z-docosatrienoyl coenzyme a → H+ + CoA + 13z,16z,19z-docosatrienoic acid  (cytosol)
   Genes: LOC100753222 or LOC100753824 or Acot7 or Baat or LOC100756541 or Them5 or Them4 or LOC100772859 or LOC100773433 or LOC118238884

584. acyl-coenzyme A thioesterase (n-C18:1CoA)
   h2o + cis-vaccenoyl CoA → H+ + CoA + vaccenic acid  (cytosol)
   Genes: Acot7 or Acot11 or Acot13 or Acot12 or Them4

585. fatty-acid--CoA ligase (n-C18:12)
   atp c10h12n5o13p3 + CoA + vaccenic acid → amp c10h12n5o7p + diphosphate + cis-vaccenoyl CoA  (cytosol)
   Genes: Acsl1 or Acsl3 or Acsbg1 or Acsl4 or Acsl6 or LOC100772169 or Acsbg2 or Acsl5 or LOC100773414 or Slc27a3

586. Very-Long-Chain 3-Oxoacyl Coenzyme A Synthase
   H+ + cis-vaccenoyl CoA + malonyl coa c24h33n7o19p3s → co2 + CoA + (13Z)-3-oxoicosenoyl-CoA(4-)  (cytosol)
   Genes: Elovl5 or Elovl1 or Elovl4 or Elovl3 or Elovl7 or LOC100763438 or Elovl2

587. Very-Long-Chain 3-Oxoacyl Coenzyme A Reductase
   H+ + NADPH + (13Z)-3-oxoicosenoyl-CoA(4-) → NADP+ + 3(s)-hydroxy-13-cis-eicosenoyl coenzyme a  (cytosol)
   Genes: Hsd17b12

588. Very-Long-Chain (3R)-3-Hydroxyacyl Coenzyme A Dehydratase
   3(s)-hydroxy-13-cis-eicosenoyl coenzyme a → h2o + trans,cis-2,13-eicosadienoyl coenzyme a  (cytosol)
   Genes: Hacd3 or Higd2a or Hacd1 or Hacd4 or Hacd2

589. Very-Long-Chain Enoyl Coenzyme A Reductase
   H+ + NADPH + trans,cis-2,13-eicosadienoyl coenzyme a → NADP+ + 13z-eicosenoyl coenzyme a  (cytosol)
   Genes: Tecr or Tecrl

590. Long-Chain-Fatty-Acid Coenzyme A Ligase
   atp c10h12n5o13p3 + CoA + 13z-eicosenoic acid ⇌ amp c10h12n5o7p + diphosphate + 13z-eicosenoyl coenzyme a  (cytosol)
   Genes: Acsl4 or Acsbg1 or Acsl3 or Acsbg2 or Slc27a2 or Acsl1 or Acsl6 or Acsl5

591. Palmitoyl Coenzyme A Hydrolase
   h2o + 13z-eicosenoyl coenzyme a → H+ + CoA + 13z-eicosenoic acid  (cytosol)
   Genes: LOC100753222 or LOC100753824 or Acot7 or Baat or LOC100756541 or Them5 or Them4 or LOC100772859 or LOC100773433 or LOC118238884

592. Long-Chain-Fatty-Acid Coenzyme A Ligase
   atp c10h12n5o13p3 + CoA + tridecanoic acid ⇌ amp c10h12n5o7p + diphosphate + tridecanoyl coenzyme a  (cytosol)
   Genes: Acsl4 or Acsbg1 or Acsl3 or Acsbg2 or Slc27a2 or Acsl1 or Acsl6 or Acsl5

593. Palmitoyl Coenzyme A Hydrolase
   h2o + tridecanoyl coenzyme a → H+ + CoA + tridecanoic acid  (cytosol)
   Genes: LOC100753222 or LOC100753824 or Acot7 or Baat or LOC100756541 or Them5 or Them4 or LOC100772859 or LOC100773433 or LOC118238884

594. acyl-CoA thioesterase (C22:0)
   h2o + docosanoyl coenzyme a → H+ + CoA + behenate, docosanoate  (cytosol)
   Genes: Acot7 or Acot11 or Acot13 or LOC100773433 or Acot6

595. acyl-CoA thioesterase (C20:0)
   h2o + arachidyl coenzyme a → H+ + CoA + arachidic acid  (cytosol)
   Genes: Acot7 or Acot13 or LOC100773433

596. fatty-acid--CoA ligase
   atp c10h12n5o13p3 + CoA + arachidic acid → amp c10h12n5o7p + diphosphate + arachidyl coenzyme a  (cytosol)
   Genes: Acsl1 or Acsl3 or Acsl4 or Acsl5 or Acsl6 or Acsbg2 or LOC100773414

597. Long-Chain-Fatty-Acid Coenzyme A Ligase
   atp c10h12n5o13p3 + CoA + elaidic acid ⇌ amp c10h12n5o7p + diphosphate + 9e-octadecenoic acid  (cytosol)
   Genes: Acsl4 or Acsbg1 or Acsl3 or Acsbg2 or Slc27a2 or Acsl1 or Acsl6 or Acsl5

Subsystem: FATTY ACID METABOLISM